Fatty acid synthesis in Parabacteroides merdae CL09T00C40
Subsystem of AGORA2 Parabacteroides merdae CL09T00C40, a genome-scale metabolic model of Parabacteroides merdae CL09T00C40, version 2.01. It holds 109 reactions and 13 genes.
Reactions are grouped by the subsystem they have in other AGORA2 strains.

reaction | equation | compartment | EC | gene rule | PMID
2-methylpropionyl-ACPmalonyl-[acyl-carrier-protein] C-acyltransferase (decarboxylating) | 2-methylpropionyl-ACP,isobutyryl-ACP + H+ + Malonyl-[acyl-carrier protein] → 4-methyl-3-oxo-pentanoyl-ACP + acyl carrier protein + CO2 | cytoplasm | 2.3.1.41 | HMPREF1078_RS07080 and (HMPREF1078_RS17245 or HMPREF1078_RS15825) | -
4-methyl-3-oxo-pentanoyl-ACPNADP+ oxidoreductase | 4-methyl-3-oxo-pentanoyl-ACP + H+ + NADPH ⇌ 4-methyl-3-hydroxy-pentanoyl-ACP + NADP+ | cytoplasm | 1.1.1.100 | HMPREF1078_RS06055 or HMPREF1078_RS05050 or HMPREF1078_RS05055 or HMPREF1078_RS15830 | -
3-methylbutanoyl-ACPmalonyl-[acyl-carrier-protein] C-acyltransferase (decarboxylating) | 3-methylbutanoyl-ACP,isovaleryl-ACP + H+ + Malonyl-[acyl-carrier protein] → 5-methyl-3-oxo-hexanoyl-ACP + acyl carrier protein + CO2 | cytoplasm | 2.3.1.41 | HMPREF1078_RS07080 and (HMPREF1078_RS15825 or HMPREF1078_RS17245) | -
5-methyl-3-oxo-hexanoyl-ACPNADP+ oxidoreductase | 5-methyl-3-oxo-hexanoyl-ACP + H+ + NADPH ⇌ 5-methyl-3-hydroxy-hexanoyl-ACP + NADP+ | cytoplasm | 1.1.1.100 | HMPREF1078_RS05050 or HMPREF1078_RS06055 or HMPREF1078_RS15830 or HMPREF1078_RS05055 | -
5-methyl-3-hydroxy-hexanoyl-ACP hydro-lyase | 5-methyl-3-hydroxy-hexanoyl-ACP → 5-methyl-trans-hex-2-enoyl-ACP + H2O | cytoplasm | 4.2.1.59 | - | -
5-methyl-trans-hex-2-enoyl-ACPNAD+ oxidoreductase (A-specific) | 5-methyl-trans-hex-2-enoyl-ACP + H+ + NADH → 5-methyl-hexanoyl-ACP + NAD+ | cytoplasm | 1.3.1.9 | HMPREF1078_RS05175 | -
5-methyl-hexanoyl-ACPmalonyl-[acyl-carrier-protein] C-acyltransferase (decarboxylating) | 5-methyl-hexanoyl-ACP + H+ + Malonyl-[acyl-carrier protein] → 7-methyl-3-oxo-octanoyl-ACP + acyl carrier protein + CO2 | cytoplasm | 2.3.1.41 | (HMPREF1078_RS17245 or HMPREF1078_RS15825) and HMPREF1078_RS07080 | -
7-methyl-3-oxo-octanoyl-ACPNADP+ oxidoreductase | 7-methyl-3-oxo-octanoyl-ACP + H+ + NADPH ⇌ 7-methyl-3-hydroxy-octanoyl-ACP + NADP+ | cytoplasm | 1.1.1.100 | HMPREF1078_RS05050 or HMPREF1078_RS06055 or HMPREF1078_RS15830 or HMPREF1078_RS05055 | -
7-methyl-3-hydroxy-octanoyl-ACP hydro-lyase | 7-methyl-3-hydroxy-octanoyl-ACP → 7-methyl-trans-oct-2-enoyl-ACP + H2O | cytoplasm | 4.2.1.59 | - | -
7-methyl-trans-oct-2-enoyl-ACPNAD+ oxidoreductase (A-specific) | 7-methyl-trans-oct-2-enoyl-ACP + H+ + NADH → 7-methyl-octanoyl-ACP + NAD+ | cytoplasm | 1.3.1.9 | HMPREF1078_RS05175 | -
7-methyl-octanoyl-ACPmalonyl-[acyl-carrier-protein] C-acyltransferase (decarboxylating) | 7-methyl-octanoyl-ACP + H+ + Malonyl-[acyl-carrier protein] → 9-methyl-3-oxo-decanoyl-ACP + acyl carrier protein + CO2 | cytoplasm | 2.3.1.41 | HMPREF1078_RS07080 and (HMPREF1078_RS17245 or HMPREF1078_RS15825) | -
9-methyl-3-oxo-decanoyl-ACPNADP+ oxidoreductase | 9-methyl-3-oxo-decanoyl-ACP + H+ + NADPH ⇌ 9-methyl-3-hydroxy-decanoyl-ACP + NADP+ | cytoplasm | 1.1.1.100 | HMPREF1078_RS06055 or HMPREF1078_RS05050 or HMPREF1078_RS15830 or HMPREF1078_RS05055 | -
9-methyl-3-hydroxy-decanoyl-ACP hydro-lyase | 9-methyl-3-hydroxy-decanoyl-ACP → 9-methyl-trans-dec-2-enoyl-ACP + H2O | cytoplasm | 4.2.1.59 | - | -
9-methyl-trans-dec-2-enoyl-ACPNAD+ oxidoreductase (A-specific) | 9-methyl-trans-dec-2-enoyl-ACP + H+ + NADH → 9-methyl-decanoyl-ACP + NAD+ | cytoplasm | 1.3.1.9 | HMPREF1078_RS05175 | -
9-methyl-decanoyl-ACPmalonyl-[acyl-carrier-protein] C-acyltransferase (decarboxylating) | 9-methyl-decanoyl-ACP + H+ + Malonyl-[acyl-carrier protein] → 11-methyl-3-oxo-dodecanoyl-ACP + acyl carrier protein + CO2 | cytoplasm | 2.3.1.41 | (HMPREF1078_RS17245 or HMPREF1078_RS15825) and HMPREF1078_RS07080 | -
11-methyl-3-oxo-dodecanoyl-ACPNADP+ oxidoreductase | 11-methyl-3-oxo-dodecanoyl-ACP + H+ + NADPH ⇌ 11-methyl-3-hydroxy-dodecanoyl-ACP + NADP+ | cytoplasm | 1.1.1.100 | HMPREF1078_RS05055 or HMPREF1078_RS15830 or HMPREF1078_RS06055 or HMPREF1078_RS05050 | -
11-methyl-3-hydroxy-dodecanoyl-ACP hydro-lyase | 11-methyl-3-hydroxy-dodecanoyl-ACP → 11-methyl-trans-dodec-2-enoyl-ACP + H2O | cytoplasm | 4.2.1.59 | - | -
11-methyl-trans-dodec-2-enoyl-ACPNAD+ oxidoreductase (A-specific) | 11-methyl-trans-dodec-2-enoyl-ACP + H+ + NADH → 11-methyl-dodecanoyl-ACP + NAD+ | cytoplasm | 1.3.1.9 | HMPREF1078_RS05175 | -
11-methyl-dodecanoyl-ACPmalonyl-[acyl-carrier-protein] C-acyltransferase (decarboxylating) | 11-methyl-dodecanoyl-ACP + H+ + Malonyl-[acyl-carrier protein] → 13-methyl-3-oxo-tetra-decanoyl-ACP + acyl carrier protein + CO2 | cytoplasm | 2.3.1.41 | (HMPREF1078_RS17245 or HMPREF1078_RS15825) and HMPREF1078_RS07080 | -
13-methyl-3-oxo-tetra-decanoyl-ACPNADP+ oxidoreductase | 13-methyl-3-oxo-tetra-decanoyl-ACP + H+ + NADPH ⇌ 13-methyl-3-hydroxy-tetra-decanoyl-ACP + NADP+ | cytoplasm | 1.1.1.100 | HMPREF1078_RS05055 or HMPREF1078_RS15830 or HMPREF1078_RS06055 or HMPREF1078_RS05050 | -
13-methyl-3-hydroxy-tetra-decanoyl-ACP hydro-lyase | 13-methyl-3-hydroxy-tetra-decanoyl-ACP → 13-methyl-trans-tetra-dec-2-enoyl-ACP + H2O | cytoplasm | 4.2.1.59 | - | -
13-methyl-trans-tetra-dec-2-enoyl-ACPNAD+ oxidoreductase (A-specific) | 13-methyl-trans-tetra-dec-2-enoyl-ACP + H+ + NADH → 13-methyl-tetra-decanoyl-ACP + NAD+ | cytoplasm | 1.3.1.9 | HMPREF1078_RS05175 | -
13-methyl-tetra-decanoyl-ACPmalonyl-[acyl-carrier-protein] C-acyltransferase (decarboxylating) | 13-methyl-tetra-decanoyl-ACP + H+ + Malonyl-[acyl-carrier protein] → 15-methyl-3-oxo-hexa-decanoyl-ACP + acyl carrier protein + CO2 | cytoplasm | 2.3.1.41 | (HMPREF1078_RS17245 or HMPREF1078_RS15825) and HMPREF1078_RS07080 | -
15-methyl-3-oxo-hexa-decanoyl-ACPNADP+ oxidoreductase | 15-methyl-3-oxo-hexa-decanoyl-ACP + H+ + NADPH ⇌ 15-methyl-3-hydroxy-hexa-decanoyl-ACP + NADP+ | cytoplasm | 1.1.1.100 | HMPREF1078_RS06055 or HMPREF1078_RS05050 or HMPREF1078_RS15830 or HMPREF1078_RS05055 | -
15-methyl-3-hydroxy-hexa-decanoyl-ACP hydro-lyase | 15-methyl-3-hydroxy-hexa-decanoyl-ACP → 15-methyl-trans-hexa-dec-2-enoyl-ACP + H2O | cytoplasm | 4.2.1.59 | - | -
15-methyl-trans-hexa-dec-2-enoyl-ACPNAD+ oxidoreductase (A-specific) | 15-methyl-trans-hexa-dec-2-enoyl-ACP + H+ + NADH → 15-methyl-hexa-decanoyl-ACP + NAD+ | cytoplasm | 1.3.1.9 | HMPREF1078_RS05175 | -
4-methyl-3-oxo-hexanoyl-ACPmalonyl-[acyl-carrier-protein] C-acyltransferase (decarboxylating) | 2-methylbutanoyl-ACP,2-methylbutyryl-ACP + H+ + Malonyl-[acyl-carrier protein] → 4-methyl-3-oxo-hexanoyl-ACP + acyl carrier protein + CO2 | cytoplasm | 2.3.1.41 | (HMPREF1078_RS17245 or HMPREF1078_RS15825) and HMPREF1078_RS07080 | -
4-methyl-3-oxo-hexanoyl-ACPNADP+ oxidoreductase | 4-methyl-3-oxo-hexanoyl-ACP + H+ + NADPH ⇌ 4-methyl-3-hydroxy-hexanoyl-ACP + NADP+ | cytoplasm | 1.1.1.100 | HMPREF1078_RS05055 or HMPREF1078_RS15830 or HMPREF1078_RS06055 or HMPREF1078_RS05050 | -
4-methyl-3-hydroxy-hexanoyl-ACP hydro-lyase | 4-methyl-3-hydroxy-hexanoyl-ACP → 4-methyl-trans-hex-2-enoyl-ACP + H2O | cytoplasm | 4.2.1.59 | - | -
4-methyl-trans-hex-2-enoyl-ACPNAD+ oxidoreductase (A-specific) | 4-methyl-trans-hex-2-enoyl-ACP + H+ + NADH → 4-methyl-hexanoyl-ACP + NAD+ | cytoplasm | 1.3.1.9 | HMPREF1078_RS05175 | -
4-methyl-hexanoyl-ACPmalonyl-[acyl-carrier-protein] C-acyltransferase (decarboxylating) | 4-methyl-hexanoyl-ACP + H+ + Malonyl-[acyl-carrier protein] → 6-methyl-3-oxo-octanoyl-ACP + acyl carrier protein + CO2 | cytoplasm | 2.3.1.41 | HMPREF1078_RS07080 and (HMPREF1078_RS17245 or HMPREF1078_RS15825) | -
6-methyl-3-oxo-octanoyl-ACPNADP+ oxidoreductase | 6-methyl-3-oxo-octanoyl-ACP + H+ + NADPH ⇌ 6-methyl-3-hydroxy-octanoyl-ACP + NADP+ | cytoplasm | 1.1.1.100 | HMPREF1078_RS05050 or HMPREF1078_RS06055 or HMPREF1078_RS05055 or HMPREF1078_RS15830 | -
6-methyl-3-hydroxy-octanoyl-ACP hydro-lyase | 6-methyl-3-hydroxy-octanoyl-ACP → 6-methyl-trans-oct-2-enoyl-ACP + H2O | cytoplasm | 4.2.1.59 | - | -
6-methyl-trans-oct-2-enoyl-ACPNAD+ oxidoreductase (A-specific) | 6-methyl-trans-oct-2-enoyl-ACP + H+ + NADH → 6-methyl-octanoyl-ACP + NAD+ | cytoplasm | 1.3.1.9 | HMPREF1078_RS05175 | -
6-methyl-octanoyl-ACPmalonyl-[acyl-carrier-protein] C-acyltransferase (decarboxylating) | 6-methyl-octanoyl-ACP + H+ + Malonyl-[acyl-carrier protein] → 8-methyl-3-oxo-decanoyl-ACP + acyl carrier protein + CO2 | cytoplasm | 2.3.1.41 | (HMPREF1078_RS15825 or HMPREF1078_RS17245) and HMPREF1078_RS07080 | -
8-methyl-3-oxo-decanoyl-ACPNADP+ oxidoreductase | 8-methyl-3-oxo-decanoyl-ACP + H+ + NADPH ⇌ 8-methyl-3-hydroxy-decanoyl-ACP + NADP+ | cytoplasm | 1.1.1.100 | HMPREF1078_RS15830 or HMPREF1078_RS05055 or HMPREF1078_RS06055 or HMPREF1078_RS05050 | -
8-methyl-3-hydroxy-decanoyl-ACP hydro-lyase | 8-methyl-3-hydroxy-decanoyl-ACP → 8-methyl-trans-dec-2-enoyl-ACP + H2O | cytoplasm | 4.2.1.59 | - | -
8-methyl-trans-dec-2-enoyl-ACPNAD+ oxidoreductase (A-specific) | 8-methyl-trans-dec-2-enoyl-ACP + H+ + NADH → 8-methyl-decanoyl-ACP + NAD+ | cytoplasm | 1.3.1.9 | HMPREF1078_RS05175 | -
8-methyl-decanoyl-ACPmalonyl-[acyl-carrier-protein] C-acyltransferase (decarboxylating) | 8-methyl-decanoyl-ACP + H+ + Malonyl-[acyl-carrier protein] → 10-methyl-3-oxo-dodecanoyl-ACP + acyl carrier protein + CO2 | cytoplasm | 2.3.1.41 | HMPREF1078_RS07080 and (HMPREF1078_RS15825 or HMPREF1078_RS17245) | -
10-methyl-3-oxo-dodecanoyl-ACPNADP+ oxidoreductase | 10-methyl-3-oxo-dodecanoyl-ACP + H+ + NADPH ⇌ 10-methyl-3-hydroxy-dodecanoyl-ACP + NADP+ | cytoplasm | 1.1.1.100 | HMPREF1078_RS06055 or HMPREF1078_RS05050 or HMPREF1078_RS15830 or HMPREF1078_RS05055 | -
10-methyl-3-hydroxy-dodecanoyl-ACP hydro-lyase | 10-methyl-3-hydroxy-dodecanoyl-ACP → 10-methyl-trans-dodec-2-enoyl-ACP + H2O | cytoplasm | 4.2.1.59 | - | -
10-methyl-trans-dodec-2-enoyl-ACPNAD+ oxidoreductase (A-specific) | 10-methyl-trans-dodec-2-enoyl-ACP + H+ + NADH → 10-methyl-dodecanoyl-ACP + NAD+ | cytoplasm | 1.3.1.9 | HMPREF1078_RS05175 | -
10-methyl-dodecanoyl-ACPmalonyl-[acyl-carrier-protein] C-acyltransferase (decarboxylating) | 10-methyl-dodecanoyl-ACP + H+ + Malonyl-[acyl-carrier protein] → 12-methyl-3-oxo-tetra-decanoyl-ACP + acyl carrier protein + CO2 | cytoplasm | 2.3.1.41 | (HMPREF1078_RS17245 or HMPREF1078_RS15825) and HMPREF1078_RS07080 | -
12-methyl-3-oxo-tetra-decanoyl-ACPNADP+ oxidoreductase | 12-methyl-3-oxo-tetra-decanoyl-ACP + H+ + NADPH ⇌ 12-methyl-3-hydroxy-tetra-decanoyl-ACP + NADP+ | cytoplasm | 1.1.1.100 | HMPREF1078_RS05050 or HMPREF1078_RS06055 or HMPREF1078_RS15830 or HMPREF1078_RS05055 | -
12-methyl-3-hydroxy-tetra-decanoyl-ACP hydro-lyase | 12-methyl-3-hydroxy-tetra-decanoyl-ACP → 12-methyl-trans-tetra-dec-2-enoyl-ACP + H2O | cytoplasm | 4.2.1.59 | - | -
12-methyl-trans-tetra-dec-2-enoyl-ACPNAD+ oxidoreductase (A-specific) | 12-methyl-trans-tetra-dec-2-enoyl-ACP + H+ + NADH → 12-methyl-tetra-decanoyl-ACP + NAD+ | cytoplasm | 1.3.1.9 | HMPREF1078_RS05175 | -
12-methyl-tetra-decanoyl-ACPmalonyl-[acyl-carrier-protein] C-acyltransferase (decarboxylating) | 12-methyl-tetra-decanoyl-ACP + H+ + Malonyl-[acyl-carrier protein] → 14-methyl-3-oxo-hexa-decanoyl-ACP + acyl carrier protein + CO2 | cytoplasm | 2.3.1.41 | HMPREF1078_RS07080 and (HMPREF1078_RS15825 or HMPREF1078_RS17245) | -
14-methyl-3-oxo-hexa-decanoyl-ACPNADP+ oxidoreductase | 14-methyl-3-oxo-hexa-decanoyl-ACP + H+ + NADPH ⇌ 14-methyl-3-hydroxy-hexa-decanoyl-ACP + NADP+ | cytoplasm | 1.1.1.100 | HMPREF1078_RS15830 or HMPREF1078_RS05055 or HMPREF1078_RS06055 or HMPREF1078_RS05050 | -
14-methyl-3-hydroxy-hexa-decanoyl-ACP hydro-lyase | 14-methyl-3-hydroxy-hexa-decanoyl-ACP → 14-methyl-trans-hexa-dec-2-enoyl-ACP + H2O | cytoplasm | 4.2.1.59 | - | -
14-methyl-trans-hexa-dec-2-enoyl-ACPNAD+ oxidoreductase (A-specific) | 14-methyl-trans-hexa-dec-2-enoyl-ACP + H+ + NADH → 14-methyl-hexa-decanoyl-ACP + NAD+ | cytoplasm | 1.3.1.9 | HMPREF1078_RS05175 | -
10-methyl-trans-undec-2-enoyl-ACPNAD+ oxidoreductase (A-specific) | 10-methyl-trans-undec-2-enoyl-ACP + H+ + NADH → 10-methyl-undecanoyl-ACP + NAD+ | cytoplasm | 1.3.1.9 | HMPREF1078_RS05175 | -
10-methyl-undecanoyl-ACPmalonyl-[acyl-carrier-protein] C-acyltransferase (decarboxylating) | 10-methyl-undecanoyl-ACP + H+ + Malonyl-[acyl-carrier protein] → 12-methyl-3-oxo-tridecanoyl-ACP + acyl carrier protein + CO2 | cytoplasm | 2.3.1.41 | (HMPREF1078_RS15825 or HMPREF1078_RS17245) and HMPREF1078_RS07080 | -
12-methyl-3-oxo-tridecanoyl-ACPNADP+ oxidoreductase | 12-methyl-3-oxo-tridecanoyl-ACP + H+ + NADPH ⇌ 12-methyl-3-hydroxy-tridecanoyl-ACP + NADP+ | cytoplasm | 1.1.1.100 | HMPREF1078_RS05055 or HMPREF1078_RS15830 or HMPREF1078_RS05050 or HMPREF1078_RS06055 | -
12-methyl-trans-tridec-2-enoyl-ACPNAD+ oxidoreductase (A-specific) | 12-methyl-trans-tridec-2-enoyl-ACP + H+ + NADH → 12-methyl-tridecanoyl-ACP + NAD+ | cytoplasm | 1.3.1.9 | HMPREF1078_RS05175 | -
12-methyl-tridecanoyl-ACPmalonyl-[acyl-carrier-protein] C-acyltransferase (decarboxylating) | 12-methyl-tridecanoyl-ACP + H+ + Malonyl-[acyl-carrier protein] → 14-methyl-3-oxo-pentadecanoyl-ACP + acyl carrier protein + CO2 | cytoplasm | 2.3.1.41 | HMPREF1078_RS07080 and (HMPREF1078_RS17245 or HMPREF1078_RS15825) | -
14-methyl-3-oxo-pentadecanoyl-ACPNADP+ oxidoreductase | 14-methyl-3-oxo-pentadecanoyl-ACP + H+ + NADPH ⇌ 14-methyl-3-hydroxy-pentadecanoyl-ACP + NADP+ | cytoplasm | 1.1.1.100 | HMPREF1078_RS15830 or HMPREF1078_RS05055 or HMPREF1078_RS06055 or HMPREF1078_RS05050 | -
14-methyl-trans-pentadec-2-enoyl-ACPNAD+ oxidoreductase (A-specific) | 14-methyl-trans-pentadec-2-enoyl-ACP + H+ + NADH → 14-methyl-pentadecanoyl-ACP + NAD+ | cytoplasm | 1.3.1.9 | HMPREF1078_RS05175 | -
4-methyl-trans-pent-2-enoyl-ACPNAD+ oxidoreductase (A-specific) | 4-methyl-trans-pent-2-enoyl-ACP + H+ + NADH → 4-methyl-pentanoyl-ACP + NAD+ | cytoplasm | 1.3.1.9 | HMPREF1078_RS05175 | -
4-methyl-pentanoyl-ACPmalonyl-[acyl-carrier-protein] C-acyltransferase (decarboxylating) | 4-methyl-pentanoyl-ACP + H+ + Malonyl-[acyl-carrier protein] → 6-methyl-3-oxo-heptanoyl-ACP + acyl carrier protein + CO2 | cytoplasm | 2.3.1.41 | HMPREF1078_RS07080 and (HMPREF1078_RS17245 or HMPREF1078_RS15825) | -
6-methyl-3-oxo-heptanoyl-ACPNADP+ oxidoreductase | 6-methyl-3-oxo-heptanoyl-ACP + H+ + NADPH ⇌ 6-methyl-3-hydroxy-heptanoyl-ACP + NADP+ | cytoplasm | 1.1.1.100 | HMPREF1078_RS15830 or HMPREF1078_RS05055 or HMPREF1078_RS06055 or HMPREF1078_RS05050 | -
6-methyl-trans-hept-2-enoyl-ACPNAD+ oxidoreductase (A-specific) | 6-methyl-trans-hept-2-enoyl-ACP + H+ + NADH → 6-methyl-heptanoyl-ACP + NAD+ | cytoplasm | 1.3.1.9 | HMPREF1078_RS05175 | -
6-methyl-heptanoyl-ACPmalonyl-[acyl-carrier-protein] C-acyltransferase (decarboxylating) | 6-methyl-heptanoyl-ACP + H+ + Malonyl-[acyl-carrier protein] → 8-methyl-3-oxo-nonanoyl-ACP + acyl carrier protein + CO2 | cytoplasm | 2.3.1.41 | HMPREF1078_RS07080 and (HMPREF1078_RS17245 or HMPREF1078_RS15825) | -
8-methyl-3-oxo-nonanoyl-ACPNADP+ oxidoreductase | 8-methyl-3-oxo-nonanoyl-ACP + H+ + NADPH ⇌ 8-methyl-3-hydroxy-nonanoyl-ACP + NADP+ | cytoplasm | 1.1.1.100 | HMPREF1078_RS05055 or HMPREF1078_RS15830 or HMPREF1078_RS05050 or HMPREF1078_RS06055 | -
8-methyl-trans-non-2-enoyl-ACPNAD+ oxidoreductase (A-specific) | 8-methyl-trans-non-2-enoyl-ACP + H+ + NADH → 8-methyl-nonanoyl-ACP + NAD+ | cytoplasm | 1.3.1.9 | HMPREF1078_RS05175 | -
8-methyl-nonanoyl-ACPmalonyl-[acyl-carrier-protein] C-acyltransferase (decarboxylating) | 8-methyl-nonanoyl-ACP + H+ + Malonyl-[acyl-carrier protein] → 10-methyl-3-oxo-undecanoyl-ACP + acyl carrier protein + CO2 | cytoplasm | 2.3.1.41 | HMPREF1078_RS07080 and (HMPREF1078_RS17245 or HMPREF1078_RS15825) | -
10-methyl-3-oxo-undecanoyl-ACPNADP+ oxidoreductase | 10-methyl-3-oxo-undecanoyl-ACP + H+ + NADPH ⇌ 10-methyl-3-hydroxy-undecanoyl-ACP + NADP+ | cytoplasm | 1.1.1.100 | HMPREF1078_RS05055 or HMPREF1078_RS15830 or HMPREF1078_RS05050 or HMPREF1078_RS06055 | -
Fatty-Acid- Coenzyme A Ligase (Tetradecanoate) | ATP + CoA + tetradecanoate (n-C14:0) → AMP + Diphosphate + Tetradecanoyl-CoA (n-C14:0CoA) | cytoplasm | 6.2.1.3 | HMPREF1078_RS07430 or HMPREF1078_RS17565 or HMPREF1078_RS02105 or HMPREF1078_RS10675 or HMPREF1078_RS17750 | -
C160 Fatty Acid Activation | ATP + CoA + Hexadecanoate (n-C16:0) → AMP + Palmitoyl-CoA (n-C16:0CoA) + Diphosphate | cytoplasm | 6.2.1.3 | HMPREF1078_RS10675 or HMPREF1078_RS02105 or HMPREF1078_RS17750 or HMPREF1078_RS17565 or HMPREF1078_RS07430 | -
Fatty-Acid- Coenzyme A Ligase (Hexadecenoate) | ATP + CoA + Hexadecenoate (n-C16:1) ⇌ AMP + Hexadecenoyl-CoA (n-C16:1CoA) + Diphosphate | cytoplasm | - | HMPREF1078_RS07430 or HMPREF1078_RS17565 or HMPREF1078_RS17750 or HMPREF1078_RS02105 or HMPREF1078_RS10675 | -
C180 Fatty Acid Activation | ATP + CoA + octadecanoate (n-C18:0) → AMP + Diphosphate + Stearoyl-CoA (n-C18:0CoA) | cytoplasm | 6.2.1.3 | HMPREF1078_RS07430 or HMPREF1078_RS02105 or HMPREF1078_RS10675 or HMPREF1078_RS17750 or HMPREF1078_RS17565 | -
C181 Fatty Acid Activation | ATP + CoA + octadecenoate (n-C18:1) → AMP + Octadecenoyl-CoA (n-C18:1CoA) + Diphosphate | cytoplasm | 6.2.1.3 | HMPREF1078_RS17750 or HMPREF1078_RS02105 or HMPREF1078_RS10675 or HMPREF1078_RS17565 or HMPREF1078_RS07430 | -
fatty-acid--CoA ligase (ANTEISO15) | ATP + CoA + Fatty acid (Anteiso-C15:0) ⇌ fa4coa,Anteiso-C15:0 CoA Anteisopentadecanoyl-CoA + AMP + Diphosphate | cytoplasm | 6.2.1.3 | HMPREF1078_RS07430 or HMPREF1078_RS10675 or HMPREF1078_RS02105 or HMPREF1078_RS17750 or HMPREF1078_RS17565 | -
fatty-acid--CoA ligase (ANTEISO17) | ATP + CoA + Fatty acid (Anteiso-C17:0) ⇌ fa12coa,Anteiso-C17:0 CoA Anteisoheptadecanoyl-CoA + AMP + Diphosphate | cytoplasm | 6.2.1.3 | HMPREF1078_RS17750 or HMPREF1078_RS10675 or HMPREF1078_RS02105 or HMPREF1078_RS17565 or HMPREF1078_RS07430 | -
fatty-acid--CoA ligase (ISO14) | ATP + CoA + Fatty acid (Iso-C14:0) ⇌ AMP + fa1coa,Iso-C14:0 CoA Isotetradecanoyl-CoA + Diphosphate | cytoplasm | 6.2.1.3 | HMPREF1078_RS07430 or HMPREF1078_RS17565 or HMPREF1078_RS17750 or HMPREF1078_RS02105 or HMPREF1078_RS10675 | -
fatty-acid--CoA ligase (ISO15) | ATP + CoA + Fatty acid (Iso-C15:0) ⇌ AMP + fa3coa,Iso-C15:0 CoA Isopentadecanoyl-CoA + Diphosphate | cytoplasm | 6.2.1.3 | HMPREF1078_RS17565 or HMPREF1078_RS17750 or HMPREF1078_RS10675 or HMPREF1078_RS02105 or HMPREF1078_RS07430 | -
fatty-acid--CoA ligase (ISO16) | ATP + CoA + Fatty acid (iso-C16:0) ⇌ AMP + fa6coa,Iso-C16:0 CoA Isohexadecanoyl-CoA + Diphosphate | cytoplasm | 6.2.1.3 | HMPREF1078_RS17565 or HMPREF1078_RS10675 or HMPREF1078_RS02105 or HMPREF1078_RS17750 or HMPREF1078_RS07430 | -
fatty-acid--CoA ligase (ISO17) | ATP + CoA + Fatty acid (Iso-C17:0) ⇌ AMP + fa11coa, Iso-C17:0 CoA Isoheptadecanoyl-CoA + Diphosphate | cytoplasm | 6.2.1.3 | HMPREF1078_RS07430 or HMPREF1078_RS17565 or HMPREF1078_RS10675 or HMPREF1078_RS02105 or HMPREF1078_RS17750 | -
beta-ketoacyl-ACP synthase | Acetyl-ACP + H+ + Malonyl-[acyl-carrier protein] → acyl carrier protein + Acetoacetyl-ACP + CO2 | cytoplasm | 2.3.1.41 | (HMPREF1078_RS15825 or HMPREF1078_RS17245) and HMPREF1078_RS07080 | -
3-oxoacyl-[acyl-carrier-protein] reductase (n-C4:0) | Acetoacetyl-ACP + H+ + NADPH ⇌ (3R)-3-Hydroxyacyl-[acyl-carrier protein] + NADP+ | cytoplasm | 1.1.1.100 | HMPREF1078_RS06055 or HMPREF1078_RS05050 or HMPREF1078_RS05055 or HMPREF1078_RS15830 | -
3-hydroxyacyl-[acyl-carrier-protein] dehydratase (n-C4:0) | (3R)-3-Hydroxyacyl-[acyl-carrier protein] → But-2-enoyl-[acyl-carrier protein] + H2O | cytoplasm | 4.2.1.59 | - | -
enoyl-[acyl-carrier-protein] reductase (NADH) (n-C4:0) | But-2-enoyl-[acyl-carrier protein] + H+ + NADH → Butyryl-ACP (n-C4:0ACP) + NAD+ | cytoplasm | 1.3.1.9 | HMPREF1078_RS05175 | -
3-oxoacyl-[acyl-carrier-protein] synthase (n-C6:0) | Butyryl-ACP (n-C4:0ACP) + H+ + Malonyl-[acyl-carrier protein] → 3-Oxohexanoyl-[acyl-carrier protein] + acyl carrier protein + CO2 | cytoplasm | 2.3.1.41 | (HMPREF1078_RS17245 or HMPREF1078_RS15825) and HMPREF1078_RS07080 | -
3-oxoacyl-[acyl-carrier-protein] reductase (n-C6:0) | 3-Oxohexanoyl-[acyl-carrier protein] + H+ + NADPH ⇌ (R)-3-Hydroxyhexanoyl-[acyl-carrier protein] + NADP+ | cytoplasm | 1.1.1.100 | HMPREF1078_RS05050 or HMPREF1078_RS06055 or HMPREF1078_RS15830 or HMPREF1078_RS05055 | -
3-hydroxyacyl-[acyl-carrier-protein] dehydratase (n-C6:0) | (R)-3-Hydroxyhexanoyl-[acyl-carrier protein] → H2O + trans-Hex-2-enoyl-[acyl-carrier protein] | cytoplasm | 4.2.1.59 | - | -
enoyl-[acyl-carrier-protein] reductase (NADH) (n-C6:0) | H+ + NADH + trans-Hex-2-enoyl-[acyl-carrier protein] → Hexanoyl-ACP (n-C6:0ACP) + NAD+ | cytoplasm | 1.3.1.9 | HMPREF1078_RS05175 | -
3-oxoacyl-[acyl-carrier-protein] synthase (n-C8:0) | H+ + Hexanoyl-ACP (n-C6:0ACP) + Malonyl-[acyl-carrier protein] → 3-Oxooctanoyl-[acyl-carrier protein] + acyl carrier protein + CO2 | cytoplasm | 2.3.1.41 | (HMPREF1078_RS15825 or HMPREF1078_RS17245) and HMPREF1078_RS07080 | -
3-oxoacyl-[acyl-carrier-protein] reductase (n-C8:0) | 3-Oxooctanoyl-[acyl-carrier protein] + H+ + NADPH ⇌ (R)-3-Hydroxyoctanoyl-[acyl-carrier protein] + NADP+ | cytoplasm | 1.1.1.100 | HMPREF1078_RS06055 or HMPREF1078_RS05050 or HMPREF1078_RS15830 or HMPREF1078_RS05055 | -
3-hydroxyacyl-[acyl-carrier-protein] dehydratase (n-C8:0) | (R)-3-Hydroxyoctanoyl-[acyl-carrier protein] → H2O + trans-Oct-2-enoyl-[acyl-carrier protein] | cytoplasm | 4.2.1.59 | - | -
enoyl-[acyl-carrier-protein] reductase (NADH) (n-C8:0) | H+ + NADH + trans-Oct-2-enoyl-[acyl-carrier protein] → NAD+ + Octanoyl-ACP (n-C8:0ACP) | cytoplasm | 1.3.1.9 | HMPREF1078_RS05175 | -
3-oxoacyl-[acyl-carrier-protein] synthase (n-C10:0) | H+ + Malonyl-[acyl-carrier protein] + Octanoyl-ACP (n-C8:0ACP) → 3-Oxodecanoyl-[acyl-carrier protein] + acyl carrier protein + CO2 | cytoplasm | 2.3.1.41 | (HMPREF1078_RS15825 or HMPREF1078_RS17245) and HMPREF1078_RS07080 | -
3-oxoacyl-[acyl-carrier-protein] reductase (n-C10:0) | 3-Oxodecanoyl-[acyl-carrier protein] + H+ + NADPH ⇌ (R)-3-Hydroxydecanoyl-[acyl-carrier protein] + NADP+ | cytoplasm | 1.1.1.100 | HMPREF1078_RS05050 or HMPREF1078_RS06055 or HMPREF1078_RS15830 or HMPREF1078_RS05055 | -
3-hydroxyacyl-[acyl-carrier-protein] dehydratase (n-C10:0) | (R)-3-Hydroxydecanoyl-[acyl-carrier protein] → H2O + trans-Dec-2-enoyl-[acyl-carrier protein] | cytoplasm | 4.2.1.59 | - | -
enoyl-[acyl-carrier-protein] reductase (NADH) (n-C10:0) | H+ + NADH + trans-Dec-2-enoyl-[acyl-carrier protein] → Decanoyl-ACP (n-C10:0ACP) + NAD+ | cytoplasm | 1.3.1.9 | HMPREF1078_RS05175 | -
3-oxoacyl-[acyl-carrier-protein] synthase (n-C12:0) | Decanoyl-ACP (n-C10:0ACP) + H+ + Malonyl-[acyl-carrier protein] → 3-Oxododecanoyl-[acyl-carrier protein] + acyl carrier protein + CO2 | cytoplasm | 2.3.1.41 | HMPREF1078_RS07080 and (HMPREF1078_RS17245 or HMPREF1078_RS15825) | -
3-oxoacyl-[acyl-carrier-protein] reductase (n-C12:0) | 3-Oxododecanoyl-[acyl-carrier protein] + H+ + NADPH ⇌ (R)-3-Hydroxydodecanoyl-[acyl-carrier protein] + NADP+ | cytoplasm | 1.1.1.100 | HMPREF1078_RS05055 or HMPREF1078_RS15830 or HMPREF1078_RS05050 or HMPREF1078_RS06055 | -
3-hydroxyacyl-[acyl-carrier-protein] dehydratase (n-C12:0) | (R)-3-Hydroxydodecanoyl-[acyl-carrier protein] → H2O + trans-Dodec-2-enoyl-[acyl-carrier protein] | cytoplasm | 4.2.1.59 | - | -
enoyl-[acyl-carrier-protein] reductase (NADH) (n-C12:0) | H+ + NADH + trans-Dodec-2-enoyl-[acyl-carrier protein] → Dodecanoyl-ACP (n-C12:0ACP) + NAD+ | cytoplasm | 1.3.1.9 | HMPREF1078_RS05175 | -
3-oxoacyl-[acyl-carrier-protein] synthase (n-C14:0) | Dodecanoyl-ACP (n-C12:0ACP) + H+ + Malonyl-[acyl-carrier protein] → 3-Oxotetradecanoyl-[acyl-carrier protein] + acyl carrier protein + CO2 | cytoplasm | 2.3.1.41 | HMPREF1078_RS07080 and (HMPREF1078_RS15825 or HMPREF1078_RS17245) | -
3-oxoacyl-[acyl-carrier-protein] reductase (n-C14:0) | 3-Oxotetradecanoyl-[acyl-carrier protein] + H+ + NADPH ⇌ (R)-3-Hydroxytetradecanoyl-[acyl-carrier protein] + NADP+ | cytoplasm | 1.1.1.100 | HMPREF1078_RS15830 or HMPREF1078_RS05055 or HMPREF1078_RS05050 or HMPREF1078_RS06055 | -
3-hydroxyacyl-[acyl-carrier-protein] dehydratase (n-C14:0) | (R)-3-Hydroxytetradecanoyl-[acyl-carrier protein] → H2O + trans-Tetradec-2-enoyl-[acyl-carrier protein] | cytoplasm | 4.2.1.59 | - | -
enoyl-[acyl-carrier-protein] reductase (NADH) (n-C14:0) | H+ + NADH + trans-Tetradec-2-enoyl-[acyl-carrier protein] → Myristoyl-ACP (n-C14:0ACP) + NAD+ | cytoplasm | 1.3.1.9 | HMPREF1078_RS05175 | -
3-oxoacyl-[acyl-carrier-protein] synthase (n-C16:0) | H+ + Malonyl-[acyl-carrier protein] + Myristoyl-ACP (n-C14:0ACP) → 3-Oxohexadecanoyl-[acyl-carrier protein] + acyl carrier protein + CO2 | cytoplasm | 2.3.1.41 | (HMPREF1078_RS15825 or HMPREF1078_RS17245) and HMPREF1078_RS07080 | -
3-oxoacyl-[acyl-carrier-protein] reductase (n-C16:0) | 3-Oxohexadecanoyl-[acyl-carrier protein] + H+ + NADPH ⇌ R-3-hydroxypalmitoyl-[acyl-carrier protein] + NADP+ | cytoplasm | 1.1.1.100 | HMPREF1078_RS15830 or HMPREF1078_RS05055 or HMPREF1078_RS05050 or HMPREF1078_RS06055 | -
3-hydroxyacyl-[acyl-carrier-protein] dehydratase (n-C16:0) | R-3-hydroxypalmitoyl-[acyl-carrier protein] → H2O + trans-Hexadec-2-enoyl-[acyl-carrier protein] | cytoplasm | 4.2.1.59 | - | -
enoyl-[acyl-carrier-protein] reductase (NADH) (n-C16:0) | H+ + NADH + trans-Hexadec-2-enoyl-[acyl-carrier protein] → NAD+ + Palmitoyl-ACP (n-C16:0ACP) | cytoplasm | 1.3.1.9 | HMPREF1078_RS05175 | -
3-oxoacyl-[acyl-carrier-protein] synthase (n-C18:0) | H+ + Malonyl-[acyl-carrier protein] + Palmitoyl-ACP (n-C16:0ACP) → 3-Oxooctadecanoyl-[acyl-carrier protein] + acyl carrier protein + CO2 | cytoplasm | 2.3.1.41 | HMPREF1078_RS07080 and (HMPREF1078_RS17245 or HMPREF1078_RS15825) | -
3-oxoacyl-[acyl-carrier-protein] reductase (n-C18:0) | 3-Oxooctadecanoyl-[acyl-carrier protein] + H+ + NADPH ⇌ (R)-3-Hydroxyoctadecanoyl-[acyl-carrier protein] + NADP+ | cytoplasm | 1.1.1.100 | HMPREF1078_RS05050 or HMPREF1078_RS06055 or HMPREF1078_RS05055 or HMPREF1078_RS15830 | -
3-hydroxyacyl-[acyl-carrier-protein] dehydratase (n-C18:0) | (R)-3-Hydroxyoctadecanoyl-[acyl-carrier protein] → H2O + trans-octadec-2-enoyl-[acyl-carrier protein] | cytoplasm | 4.2.1.59 | - | -
enoyl-[acyl-carrier-protein] reductase (NADH) (n-C18:0) | H+ + NADH + trans-octadec-2-enoyl-[acyl-carrier protein] → NAD+ + Octadecanoyl-ACP (n-C18:0ACP) | cytoplasm | 1.3.1.9 | HMPREF1078_RS05175 | -